AGORA2 Staphylococcus aureus B147830: Pyrimidine synthesis
Organism: Staphylococcus aureus B147830
23 reactions and 14 genes.

- 2 ATP + L-glutamine + Water + Bicarbonate → 2 ADP + Carbamoyl phosphate + L-glutamate + 2 proton + hydrogenphosphate in the cytosol. Carbamoyl-Phosphate Synthase (Glutamine-Hydrolysing) (EC 6.3.5.5), encoded by 1157039.3.1121_4.peg or 1157039.3.1122_1.peg.
- L-aspartate + Carbamoyl phosphate → N-Carbamoyl-L-aspartate + proton + hydrogenphosphate in the cytosol. aspartate carbamoyltransferase (EC 2.1.3.2), encoded by 1157039.3.1119_5.peg.
- (S)-dihydroorotate + Water ⇌ N-Carbamoyl-L-aspartate + proton in the cytosol. Dihydroorotase (EC 3.5.2.3), encoded by 1157039.3.1120_6.peg.
- ATP + L-glutamine + Water + UTP → ADP + CTP + L-glutamate + 2 proton + hydrogenphosphate in the cytosol. CTP Synthase (Glutamine) (EC 6.3.4.2), encoded by 1157039.3.2081_19.peg.
- (S)-dihydroorotate + Ubiquinone-8 → Orotate + Ubiquinol-8 in the cytosol. dihydoorotic acid dehydrogenase (quinone8) (EC 1.3.5.2), encoded by 1157039.3.2539_12.peg.
- Orotate + 5-Phospho-alpha-D-ribose 1-diphosphate → Orotidine 5-phosphate + Diphosphate in the cytosol. Orotidine-5-phosphate pyrophosphate phosphoribosyltransferase (EC 2.4.2.10), encoded by 1157039.3.1124_13.peg.
- proton + Orotidine 5-phosphate → Carbon dioxide + UMP in the cytosol. Orotidine-5-Phosphate Decarboxylase (EC 4.1.1.23), encoded by 1157039.3.1123_14.peg.
- (S)-dihydroorotate + Menaquinone 8 → Menaquinol 8 + Orotate in the cytosol. dihydroorotic acid (menaquinone-8) (EC 1.3.5.2), encoded by 1157039.3.2539_12.peg.
- ATP + Uridine → ADP + proton + UMP in the cytosol. Uridine Kinase (ATP:Uridine) (EC 2.7.1.213, 2.7.1.48), encoded by U1K_RS11640.
- Cytidine + dCTP → CMP + dCDP + proton in the cytosol. cytidine kinase (dCTP:Cytidine) (EC 2.7.1.48), encoded by U1K_RS11640.
- Cytidine + dUTP → CMP + dUDP + proton in the cytosol. cytidine kinase (dUTP:Cytidine) (EC 2.7.1.48), encoded by U1K_RS11640.
- Cytidine + dATP → CMP + dADP + proton in the cytosol. cytidine kinase (dATP:Cytidine) (EC 2.7.1.48), encoded by U1K_RS11640.
- Cytidine + dGTP → CMP + dGDP + proton in the cytosol. cytidine kinase (dGTP:Cytidine) (EC 2.7.1.48), encoded by U1K_RS11640.
- Cytidine + dTTP → CMP + dTDP + proton in the cytosol. cytidine kinase (dTTP:Cytidine) (EC 2.7.1.48), encoded by U1K_RS11640.
- GTP + Uridine → GDP + proton + UMP in the cytosol. uridine kinase (GTP:Uridine) (EC 2.7.1.48), encoded by U1K_RS11640.
- ITP(3-) + Uridine → proton + IDP(3-) + UMP in the cytosol. uridine kinase (ITP:Uridine) (EC 2.7.1.48), encoded by U1K_RS11640.
- Uridine + UTP → proton + UDP + UMP in the cytosol. uridine kinase (UTP:Uridine) (EC 2.7.1.48), encoded by U1K_RS11640.
- dCTP + Uridine → dCDP + proton + UMP in the cytosol. uridine kinase (dCTP:Uridine) (EC 2.7.1.48), encoded by U1K_RS11640.
- dUTP + Uridine → dUDP + proton + UMP in the cytosol. uridine kinase (dUTP:Uridine) (EC 2.7.1.48), encoded by U1K_RS11640.
- dATP + Uridine → dADP + proton + UMP in the cytosol. uridine kinase (dATP:Uridine) (EC 2.7.1.48), encoded by U1K_RS11640.
- dGTP + Uridine → dGDP + proton + UMP in the cytosol. uridine kinase (dGTP:Uridine) (EC 2.7.1.48), encoded by U1K_RS11640.
- dTTP + Uridine → dTDP + proton + UMP in the cytosol. uridine kinase (dTTP:Uridine) (EC 2.7.1.48), encoded by U1K_RS11640.
- alpha-D-Ribose 5-phosphate + uracil ⇌ Water + Pseudouridine 5-phosphate in the cytosol. yUMP synthetase (EC 4.2.1.70), encoded by (U1K_RS14870 and U1K_RS09980) or (unknown gene and U1K_RS11060 and U1K_RS12345 and unknown gene and U1K_RS09610 and unknown gene).